Arginine and proline metabolism - Aggregatibacter aphrophilus NJ8700
KEGG pathway aap00330
Organism: Aggregatibacter aphrophilus NJ8700 (Prokaryotes > Bacteria > other Gammaproteobacteria > Aggregatibacter)
Genes are placed on KEGG's reference pathway by orthology. The organism may not use every step.
Class: Metabolism > Amino acid metabolism

## Proline biosynthesis, glutamate => proline (module M00015, complete in this genome)
1. L-Glutamate => L-Glutamyl 5-phosphate. ATP + L-Glutamate <=> ADP + L-Glutamyl 5-phosphate (R00239, EC 2.7.2.11). Catalysed by glutamate 5-kinase: NT05HA_1521.
2. L-Glutamyl 5-phosphate => L-Glutamate 5-semialdehyde. L-Glutamate 5-semialdehyde + Orthophosphate + NADP+ <=> L-Glutamyl 5-phosphate + NADPH + H+ (R03313, EC 1.2.1.41). Catalysed by glutamate-5-semialdehyde dehydrogenase: NT05HA_1405.
3. L-Glutamate 5-semialdehyde <=> (S)-1-Pyrroline-5-carboxylate. L-Glutamate 5-semialdehyde <=> (S)-1-Pyrroline-5-carboxylate + H2O (R03314). Non-enzymatic.
4. (S)-1-Pyrroline-5-carboxylate <=> L-Proline. L-Proline + NADP+ <=> (S)-1-Pyrroline-5-carboxylate + NADPH + H+ (R01251, EC 1.5.1.2). Catalysed by pyrroline-5-carboxylate reductase: NT05HA_0132.

## Further reactions
- gamma-L-Glutamylputrescine => gamma-Glutamyl-gamma-aminobutyraldehyde. gamma-L-Glutamylputrescine + H2O + Oxygen <=> gamma-Glutamyl-gamma-aminobutyraldehyde + Ammonia + Hydrogen peroxide (R07415, EC 1.4.3.-). Catalysed by gamma-glutamylputrescine oxidase: NT05HA_2044.
- (S)-1-Pyrroline-5-carboxylate <=> L-Proline. L-Proline + NAD+ <=> (S)-1-Pyrroline-5-carboxylate + NADH + H+ (R01248, EC 1.5.1.2). Catalysed by pyrroline-5-carboxylate reductase: NT05HA_0132.
- L-1-Pyrroline-3-hydroxy-5-carboxylate => Hydroxyproline. Hydroxyproline + NAD+ <=> L-1-Pyrroline-3-hydroxy-5-carboxylate + NADH + H+ (R03291, EC 1.5.1.2). Catalysed by pyrroline-5-carboxylate reductase: NT05HA_0132.
- L-1-Pyrroline-3-hydroxy-5-carboxylate => Hydroxyproline. Hydroxyproline + NADP+ <=> L-1-Pyrroline-3-hydroxy-5-carboxylate + NADPH + H+ (R03293, EC 1.5.1.2). Catalysed by pyrroline-5-carboxylate reductase: NT05HA_0132.
- L-erythro-4-Hydroxyglutamate => (4R)-4-Hydroxy-2-oxoglutarate. L-erythro-4-Hydroxyglutamate + 2-Oxoglutarate <=> (4R)-4-Hydroxy-2-oxoglutarate + L-Glutamate (R05052, EC 2.6.1.1). Catalysed by aspartate aminotransferase: NT05HA_0782.

## Modules complete in this genome
- Proline biosynthesis, glutamate => proline (M00015)
